Transport, in Yarrowia lipolytica
Subsystem of Genome-scale model of Yarrowia lipolytica W29 (yhong075-sketch/iyali26_gem), a genome-scale metabolic model of Yarrowia lipolytica. It holds 3 reactions.

1. Succinyl-CoA transport
   succinyl-CoA [mitochondria] ⇌ Succinyl-CoA [cytoplasm] + 5 H+_p+1 [cytoplasm]
   MetaNetX MNXR179885

2. 3-Methylbutanoyl-CoA transport
   3-methylbutanoyl-CoA [mitochondria] ⇌ 3-Methylbutanoyl-CoA [cytoplasm] + 4 H+_p+1 [cytoplasm]
   MetaNetX MNXR100894

3. 3-Methylcrotonyl-CoA transport
   3-methylcrotonyl-CoA [mitochondria] ⇌ 3-Methylcrotonyl-CoA [cytoplasm]